One subsystem of Enterobacter aerogenes (ChildrenGutMicrobialGEMs), a genome-scale metabolic model of Klebsiella aerogenes: 6 reactions.

- NAD + (3S)-3-Hydroxyadipyl-CoA <=> H+ + NADH + 3-Oxoadipyl-CoA in the cyrosol. (S)-3-hydroxyacyl-CoA:NAD+ oxidoreductase (EC 1.1.1.157), no gene assigned.
- Acetaldehyde + CoA + NAD <=> H+ + Acetyl-CoA + NADH in the cyrosol. acetaldehyde:NAD+ oxidoreductase (CoA-acetylating) (EC 1.2.1.10), no gene assigned.
- H2O + NAD + alpha-Tolualdehyde <=> H+ + NADH + PACT in the cyrosol. Phenylacetaldehyde:NAD+ oxidoreductase (EC 1.2.1.39), no gene assigned.
- ATP + CoA + PACT => PPi + Phenylacetyl-CoA + AMP in the cyrosol. Phenylacetate:CoA ligase (EC 6.2.1.30), no gene assigned.
- 2-Oxoglutarate + L-Phenylalanine <=> L-Glutamate + Phenylpyruvate in the cyrosol. L-Phenylalanine:2-oxoglutarate aminotransferase (EC 2.6.1.1), no gene assigned.
- O2 + Phenylpyruvate => CO2 + 2-Hydroxyphenylacetate in the cyrosol. Phenylpyruvate:oxygen oxidoreductase (hydroxylating,decarboxylating) (EC 1.13.11.27), no gene assigned.

Subsystem: Phenylalanine metabolism